Cardiolipin Biosynthesis CL(20:4(5Z,8Z,11Z,14Z)/16:1(9Z)/18:4(6Z,9Z,12Z,15Z)/20:2(11Z,14Z)) (SMP0316458)

Organism: Mus musculus
Category: Metabolite Pathway / Metabolic

Summary
Cardiolipin (CL) is an important component of the inner mitochondrial membrane where it constitutes about 20% of the total lipid composition. It is essential for the optimal function of numerous enzymes that are involved in mitochondrial energy metabolism (Wikipedia). Cardiolipin biosynthesis occurs mainly in the mitochondria, but there also exists an alternative synthesis route for CDP-diacylglycerol that takes place in the endoplasmic reticulum. This second route may supplement this pathway. All membrane-localized enzymes are coloured dark green in the image. First, dihydroxyacetone phosphate (or glycerone phosphate) from glycolysis is used by the cytosolic enzyme glycerol-3-phosphate dehydrogenase [NAD(+)] to synthesize sn-glycerol 3-phosphate. Second, the mitochondrial outer membrane enzyme glycerol-3-phosphate acyltransferase esterifies an acyl-group to the sn-1 position of sn-glycerol 3-phosphate to form 1-acyl-sn-glycerol 3-phosphate (lysophosphatidic acid or LPA). Third, the enzyme 1-acyl-sn-glycerol-3-phosphate acyltransferase converts LPA into phosphatidic acid (PA or 1,2-diacyl-sn-glycerol 3-phosphate) by esterifying an acyl-group to the sn-2 position of the glycerol backbone. PA is then transferred to the inner mitochondrial membrane to continue cardiolipin synthesis. Fourth, magnesium-dependent phosphatidate cytidylyltransferase catalyzes the conversion of PA into CDP-diacylglycerol. Fifth, CDP-diacylglycerol--glycerol-3-phosphate 3-phosphatidyltransferase synthesizes phosphatidylglycerophosphate (PGP). Sixth, phosphatidylglycerophosphatase and protein-tyrosine phosphatase dephosphorylates PGP to form phosphatidylglycerol (PG). Last, cardiolipin synthase catalyzes the synthesis of cardiolipin by transferring a phosphatidyl group from a second CDP-diacylglycerol to PG. It requires a divalent metal cation cofactor.

Reactions among these elements
1. Dihydroxyacetone phosphate + NADH => Glycerol 3-phosphate + NAD; catalyst: Glycerol-3-phosphate dehydrogenase [NAD(+)], cytoplasmic (Gpd1)
2. Arachidonyl-CoA + Glycerol 3-phosphate => Coenzyme A + LysoPA(20:4(5Z,8Z,11Z,14Z)/0:0); catalyst: Glycerol-3-phosphate acyltransferase (Gpam)
3. LysoPA(20:4(5Z,8Z,11Z,14Z)/0:0) + Palmitoleyl-CoA => PA(20:4(5Z,8Z,11Z,14Z)/16:1(9Z)) + Coenzyme A; catalyst: 1-Acyl-sn-glycerol-3-phosphate acyltransferase epsilon (Agpat5)
4. Cytidine triphosphate + PA(20:4(5Z,8Z,11Z,14Z)/16:1(9Z)) => Pyrophosphate + CDP-DG(20:4(5Z,8Z,11Z,14Z)/16:1(9Z)); catalyst: Phosphatidate cytidylyltransferase 2 (Cds2)
5. CDP-DG(20:4(5Z,8Z,11Z,14Z)/16:1(9Z)) + Glycerol 3-phosphate => PGP(20:4(5Z,8Z,11Z,14Z)/16:1(9Z)) + Cytidine monophosphate; catalyst: CDP-diacylglycerol--glycerol-3-phosphate 3-phosphatidyltransferase, mitochondrial (Pgs1)

Proteins
Glycerol-3-phosphate dehydrogenase [NAD(+)], cytoplasmic (Gpd1, P13707); Glycerol-3-phosphate dehydrogenase [NAD(+)], cytoplasmic (Gpd1, Q5DTS5); 1-Acyl-sn-glycerol-3-phosphate acyltransferase epsilon (Agpat5, Q9D1E8); 1-acyl-sn-glycerol-3-phosphate acyltransferase epsilon (Agpat5, Q8CGN6); Phosphatidate cytidylyltransferase 2 (Cds2, Q99L43); Phosphatidate cytidylyltransferase 2 (Cds2, Q6NSU1); CDP-diacylglycerol--glycerol-3-phosphate 3-phosphatidyltransferase, mitochondrial (Pgs1, Q8BHF7); CDP-diacylglycerol--glycerol-3-phosphate 3-phosphatidyltransferase, mitochondrial (Pgs1, Q8R4R7); Phosphatidylglycerophosphatase and protein-tyrosine phosphatase 1 (Ptpmt1, Q66GT5); Phosphatidylglycerophosphatase and protein-tyrosine phosphatase 1 (Ptpmt1, Q9D622); Glycerol-3-phosphate acyltransferase; Cardiolipin synthase

Genes in the diagram
Gpam, Crls1

Metabolites
Arachidonyl-CoA; CDP-DG(20:4(5Z,8Z,11Z,14Z)/16:1(9Z)); Coenzyme A; Cytidine monophosphate; Cytidine triphosphate; Dihydroxyacetone phosphate; Glycerol 3-phosphate; Hydrogen Ion; LysoPA(20:4(5Z,8Z,11Z,14Z)/0:0); NAD; NADH; PA(20:4(5Z,8Z,11Z,14Z)/16:1(9Z)); Palmitoleyl-CoA; PG(16:0/16:0); PGP(20:4(5Z,8Z,11Z,14Z)/16:1(9Z)); Phosphate; Pyrophosphate; Water

References
PMID 3027100, PMID 3755721, PMID 3015943, PMID 1721057, PMID 16682971, PMID 16141072